Cardiolipin Biosynthesis CL(13:0/a-17:0/i-22:0/25:0) (PW198620)

Organism: Homo sapiens
Category: Metabolic

Summary
Cardiolipin (CL) is an important component of the inner mitochondrial membrane where it constitutes about 20% of the total lipid composition. It is essential for the optimal function of numerous enzymes that are involved in mitochondrial energy metabolism (Wikipedia). Cardiolipin biosynthesis occurs mainly in the mitochondria, but there also exists an alternative synthesis route for CDP-diacylglycerol that takes place in the endoplasmic reticulum. This second route may supplement this pathway. All membrane-localized enzymes are coloured dark green in the image. First, dihydroxyacetone phosphate (or glycerone phosphate) from glycolysis is used by the cytosolic enzyme glycerol-3-phosphate dehydrogenase [NAD(+)] to synthesize sn-glycerol 3-phosphate. Second, the mitochondrial outer membrane enzyme glycerol-3-phosphate acyltransferase esterifies an acyl-group to the sn-1 position of sn-glycerol 3-phosphate to form 1-acyl-sn-glycerol 3-phosphate (lysophosphatidic acid or LPA). Third, the enzyme 1-acyl-sn-glycerol-3-phosphate acyltransferase converts LPA into phosphatidic acid (PA or 1,2-diacyl-sn-glycerol 3-phosphate) by esterifying an acyl-group to the sn-2 position of the glycerol backbone. PA is then transferred to the inner mitochondrial membrane to continue cardiolipin synthesis. Fourth, magnesium-dependent phosphatidate cytidylyltransferase catalyzes the conversion of PA into CDP-diacylglycerol. Fifth, CDP-diacylglycerol--glycerol-3-phosphate 3-phosphatidyltransferase synthesizes phosphatidylglycerophosphate (PGP). Sixth, phosphatidylglycerophosphatase and protein-tyrosine phosphatase dephosphorylates PGP to form phosphatidylglycerol (PG). Last, cardiolipin synthase catalyzes the synthesis of cardiolipin by transferring a phosphatidyl group from a second CDP-diacylglycerol to PG. It requires a divalent metal cation cofactor.

References
PMID 16678169, PMID 21173190, PMID 22409430, PMID 16460752